378_genome (pavan-kumar-s/community_modelling): PWY-8148
Organism: an organism or community that the file does not name
6 reactions and 1 gene.

- ATP + NAD => H+ + ADP + NADP in the cytosol. ATP:NAD+ 2'-phosphotransferase (EC 2.7.1.23), encoded by NODE_1_1420783_1419917.
- NAD + GTP => H+ + NADP + GDP in the cytosol. NAD kinase (GTP) (EC 2.7.1.23), encoded by NODE_1_1420783_1419917.
- NAD + dATP => H+ + NADP + dADP in the cytosol. NAD kinase (dATP) (EC 2.7.1.23), encoded by NODE_1_1420783_1419917.
- NAD + dGTP => H+ + NADP + dGDP in the cytosol. NAD kinase (dGTP) (EC 2.7.1.23), encoded by NODE_1_1420783_1419917.
- NAD + dCTP => H+ + NADP + dCDP in the cytosol. NAD kinase (dCTP) (EC 2.7.1.23), encoded by NODE_1_1420783_1419917.
- NAD + TTP => H+ + NADP + dTDP in the cytosol. NAD kinase (dTTP) (EC 2.7.1.23), encoded by NODE_1_1420783_1419917.